AGORA2 Streptococcus pneumoniae 5787 06, a genome-scale metabolic model of Streptococcus pneumoniae 5787 06: subsystems with one or two reactions

1. 4-oxalocrotonate tautomerase, EC 5.3.2.6
   2-Hydroxymuconate <-> 4-Oxalocrotonate  (cytosol)
   Genes: SPAR125_RS07680
Subsystem: Benzoate degradation

1. acetolactate decarboxylase, EC 4.1.1.5
   (S)-2-Acetolactate + proton -> (R)-Acetoin + Carbon dioxide  (cytosol)
   Genes: SPAR125_RS09535
2. acetoin dehydrogenase complex, EC 2.3.1.190
   (R)-Acetoin + Coenzyme A + Nicotinamide adenine dinucleotide <-> Acetaldehyde + Acetyl-CoA + proton + Nicotinamide adenine dinucleotide - reduced  (cytosol)
   Genes: SPAR125_RS08590 and SPAR125_RS08580 and SPAR125_RS08595 and SPAR125_RS08585
Subsystem: Butanoate metabolism

1. Acetyl Coenzyme A Acp Transacylase, EC 2.3.1.38
   acyl carrier protein + Acetyl-CoA <-> Acetyl-ACP + Coenzyme A  (cytosol)
   Genes: SPAR125_RS05280 and SPAR125_RS05255
2. Malonyl Coenzyme A-Acp Transacylase, EC 2.3.1.85
   acyl carrier protein + Malonyl-CoA <-> Coenzyme A + Malonyl-[acyl-carrier protein]  (cytosol)
   Genes: SPAR125_RS05270
Subsystem: Fatty acid oxidation

1. L-ascorbate 6-phosphate lactonase, EC 3.1.1.-
   L-ascorbate-6-phosphate + Water -> 3-keto-L-gulonate-6-phosphate + proton  (cytosol)
   Genes: SPAR125_RS12815
Subsystem: Ascorbate and aldarate metabolism

1. biotin-carboxyl-carrier-protein:carbon-dioxide ligase (ADP-forming)
   Holocarboxylase (biotin covalent bound to Lys residue of apoC) + ATP + Bicarbonate -> ADP + Carboxybiotin-carboxyl-carrier protein + proton + hydrogenphosphate  (cytosol)
   Genes: SPAR125_RS05295 and SPAR125_RS12000 and SPAR125_RS05285 and unknown gene
Subsystem: Biotin metabolism

1. fumarate reductase, EC 1.3.99.1
   2-Demethylmenaquinol 8 + Fumarate -> 2-Demethylmenaquinone 8 + Succinate  (cytosol)
2. fumarate reductase, EC 1.3.99.1
   Fumarate + Ubiquinol-8 -> Ubiquinone-8 + Succinate  (cytosol)
Subsystem: Citric acid cycle

1. Glucose-1-Phosphate Thymidylyltransferase, EC 2.7.7.24
   dTTP + D-Glucose 1-phosphate + proton -> dTDP-glucose(2-) + Diphosphate  (cytosol)
   Genes: SPAR125_RS04965
2. DTDPglucose 4, 6-Dehydratase, EC 4.2.1.46
   dTDP-glucose(2-) -> dTDP-4-dehydro-6-deoxy-alpha-D-glucose(2-) + Water  (cytosol)
   Genes: SPAR125_RS04975
Subsystem: Nucleotide sugar metabolism

1. Glucosyltransferase IV, reversible, EC 2.4.1.-
   hydrogenphosphate + Sucrose <-> D-Fructose + D-Glucose 1-phosphate  (cytosol)
   Genes: SPAR125_RS11965
2. dTDP-4-dehydrorhamnose reductase, reversible, EC 1.1.1.133
   dTDP-4-dehydro-6-deoxy-L-mannose(2-) + proton + Nicotinamide adenine dinucleotide phosphate - reduced <-> dTDP-L-rhamnose + Nicotinamide adenine dinucleotide phosphate  (cytosol)
   Genes: SPAR125_RS04980
Subsystem: Lipopolysaccharide biosynthesis

1. glutamyl-tRNA reductase, EC 1.2.1.70
   L-Glutamyl-tRNA(Glu) + proton + Nicotinamide adenine dinucleotide phosphate - reduced -> L-Glutamate 1-semialdehyde + Nicotinamide adenine dinucleotide phosphate + tRNA (Glu)  (cytosol)
2. Glutamyl-tRNA synthetase, EC 6.1.1.17
   ATP + L-glutamate + tRNA (Glu) -> AMP + L-Glutamyl-tRNA(Glu) + Diphosphate  (cytosol)
   Genes: SPAR125_RS03285
Subsystem: tRNA Charging

1. Carboxylic Acid Dissociation, EC 4.2.1.1
   Carbon dioxide + Water <-> proton + Bicarbonate  (cytosol)
   Genes: SPAR125_RS03470
Subsystem: Miscellaneous

1. isochorismatase, EC 3.3.2.1
   Water + Isochorismate -> 2,3-Dihydro-2,3-dihydroxybenzoate + Pyruvate  (cytosol)
   Genes: SPAR125_RS11200
Subsystem: Biosynthesis of siderophore group nonribosomal peptides

1. Phosphoglycolate Phosphatase, EC 3.1.3.18
   2-phosphonatoglycolate(3-) + Water -> glycolate + hydrogenphosphate  (cytosol)
   Genes: SPAR125_RS03875
Subsystem: Glyoxylate and dicarboxylate metabolism

1. Inorganic Diphosphatase, EC 3.6.1.1
   Water + Diphosphate -> proton + 2 hydrogenphosphate  (cytosol)
   Genes: SPAR125_RS10210
Subsystem: Oxidative phosphorylation

1. RE1944, EC 2.3.1.65
   ATP + Lipoate <-> lipoyl-AMP(1-) + Diphosphate  (cytosol)
   Genes: SPAR125_RS08575
Subsystem: Lipoate metabolism

1. Superoxide Dismutase, EC 1.15.1.1
   2 proton + 2 superoxide -> Hydrogen peroxide + O2  (cytosol)
   Genes: SPAR125_RS06405
2. hydrogen peroxide reductase (thioredoxin), EC 1.11.1.7
   Hydrogen peroxide + Reduced thioredoxin -> 2 Water + Oxidized thioredoxin  (cytosol)
   Genes: SPAR125_RS11370
Subsystem: ROS detoxification

1. Peptide-methionine thioredoxin-disulfide S-oxidoreductase
   Water + Peptide-L-methionine + Oxidized thioredoxin <-> Peptide-L-methionine (R)-S-oxide + Reduced thioredoxin  (cytosol)
   Genes: SPAR125_RS09380 or SPAR125_RS05935
Subsystem: Others

1. Thioredoxin reductase (EC 1.8.1.9)
   proton + Nicotinamide adenine dinucleotide phosphate - reduced + Oxidized thioredoxin <-> Nicotinamide adenine dinucleotide phosphate + Reduced thioredoxin  (cytosol)
   Genes: SPAR125_RS10360 or SPAR125_RS09835
Subsystem: Sulfur metabolism

1. D-Xylulose-5-phosphate:formaldehyde glycolaldehydetransferase
   formaldehyde + D-xylulose 5-phosphate(2-) <-> glycerone + Glyceraldehyde 3-phosphate  (cytosol)
Subsystem: Methane metabolism

1. ATP:(R)-Glycerate 3-Phosphotransferase Ec:2.7.1.31
   ATP + D-glycerate -> 3-Phospho-D-glycerate + ADP + proton  (cytosol)
   Genes: SPAR125_RS08240 or SPAR125_RS11255 or SPAR125_RS08505
Subsystem: Unassigned